Cardiolipin Biosynthesis CL(i-12:0/i-14:0/a-13:0/i-18:0) (SMP0051740, PW052648)

Organism: Homo sapiens
Category: Disease

Summary:
Cardiolipin (CL) is an important component of the inner mitochondrial membrane where it constitutes about 20% of the total lipid composition. It is essential for the optimal function of numerous enzymes that are involved in mitochondrial energy metabolism. (Wikipedia) Cardiolipin biosynthesis occurs mainly in the mitochondria, but there also exists an alternative synthesis route for CDP-diacylglycerol that takes place in the endoplasmic reticulum. This second route may supplement this pathway. All membrane-localized enzymes are coloured dark green in the image. First, dihydroxyacetone phosphate (or glycerone phosphate) from glycolysis is used by the cytosolic enzyme glycerol-3-phosphate dehydrogenase [NAD(+)] to synthesize sn-glycerol 3-phosphate. Second, the mitochondrial outer membrane enzyme glycerol-3-phosphate acyltransferase esterifies an acyl-group to the sn-1 position of sn-glycerol 3-phosphate to form 1-acyl-sn-glycerol 3-phosphate (lysophosphatidic acid or LPA). Third, the enzyme 1-acyl-sn-glycerol-3-phosphate acyltransferase converts LPA into phosphatidic acid (PA or 1,2-diacyl-sn-glycerol 3-phosphate) by esterifying an acyl-group to the sn-2 position of the glycerol backbone. PA is then transferred to the inner mitochondrial membrane to continue cardiolipin synthesis. Fourth, magnesium-dependent phosphatidate cytidylyltransferase catalyzes the conversion of PA into CDP-diacylglycerol. Fifth, CDP-diacylglycerol--glycerol-3-phosphate 3-phosphatidyltransferase synthesizes phosphatidylglycerophosphate (PGP). Sixth, phosphatidylglycerophosphatase and protein-tyrosine phosphatase dephosphorylates PGP to form phosphatidylglycerol (PG). Last, cardiolipin synthase catalyzes the synthesis of cardiolipin by transferring a phosphatidyl group from a second CDP-diacylglycerol to PG. It requires a divalent metal cation cofactor. Newly synthesized cardiolipins undergo remodeling, a process carried out by the enzyme tafazzin. A mutated tafazzin gene disrupts this post-synthetic remodeling and causes Barth syndrome (BTHS), an X-linked human disease (PMID: 16973164). BTHS patients seem to lack acyl specificity and consequently, many potential cardiolipin species can exist (PMID: 16226238).

Proteins:
Phosphatidate cytidylyltransferase 2 (CDS2, O95674); Cardiolipin synthase (CRLS1, Q9UJA2); CDP-diacylglycerol--glycerol-3-phosphate 3-phosphatidyltransferase, mitochondrial (PGS1, Q32NB8); Glycerol-3-phosphate acyltransferase 1, mitochondrial (GPAM, Q9HCL2); Glycerol-3-phosphate dehydrogenase [NAD(+)], cytoplasmic (GPD1, P21695); Phosphatidylglycerophosphatase and protein-tyrosine phosphatase 1 (PTPMT1, Q8WUK0); 1-acyl-sn-glycerol-3-phosphate acyltransferase epsilon (AGPAT5, Q9NUQ2)

Metabolites:
CDP-DG(a-13:0/i-18:0); CDP-DG(i-12:0/i-14:0); CL(i-12:0/i-14:0/a-13:0/i-18:0); Coenzyme A; Cytidine monophosphate; Cytidine triphosphate; Dihydroxyacetone phosphate; Glycerol 3-phosphate; Hydrogen Ion; Isododecanoyl-CoA; Isotetradecanoyl-CoA; LPA(i-12:0/0:0); NAD; NADH; PA(i-12:0/i-14:0); PG(i-12:0/i-14:0); PGP(i-12:0/i-14:0); Phosphate; Pyrophosphate; Water

Reactions and transport:
1. NADH + Dihydroxyacetone phosphate + Hydrogen Ion => NAD + Glycerol 3-phosphate; catalyst: Glycerol-3-phosphate dehydrogenase [NAD(+)], cytoplasmic (GPD1)
2. Isododecanoyl-CoA + Glycerol 3-phosphate => Coenzyme A + LPA(i-12:0/0:0); catalyst: Glycerol-3-phosphate acyltransferase 1, mitochondrial (GPAM)
3. LPA(i-12:0/0:0) + Isotetradecanoyl-CoA => Coenzyme A + PA(i-12:0/i-14:0); catalyst: 1-acyl-sn-glycerol-3-phosphate acyltransferase epsilon (AGPAT5)
4. PA(i-12:0/i-14:0) + Cytidine triphosphate => Pyrophosphate + CDP-DG(i-12:0/i-14:0); catalyst: Phosphatidate cytidylyltransferase 2 (CDS2); EC 2.7.7.41
5. Glycerol 3-phosphate + CDP-DG(i-12:0/i-14:0) => Cytidine monophosphate + PGP(i-12:0/i-14:0); catalyst: CDP-diacylglycerol--glycerol-3-phosphate 3-phosphatidyltransferase, mitochondrial (PGS1); EC 2.7.8.5
6. PGP(i-12:0/i-14:0) + Water => PG(i-12:0/i-14:0) + Phosphate; catalyst: Phosphatidylglycerophosphatase and protein-tyrosine phosphatase 1 (PTPMT1)
7. CDP-DG(a-13:0/i-18:0) + PG(i-12:0/i-14:0) => Cytidine monophosphate + CL(i-12:0/i-14:0/a-13:0/i-18:0); catalyst: Cardiolipin synthase (CRLS1)

Linked pathways:
Glycolysis via Dihydroxyacetone phosphate

References:
PMID 16678169, PMID 21173190, PMID 22409430, PMID 18238778, PMID 16460752, PMID 24549054, PMID 7772607, PMID 14702039, PMID 17974005